AGORA2 Cutibacterium acnes FZ1 2 0: Phenylalanine metabolism
Organism: Cutibacterium acnes FZ1 2 0
11 reactions and 19 genes.

1. 3-deoxy-D-arabino-heptulosonate 7-phosphate synthetase, EC 4.1.2.15
   D-Erythrose 4-phosphate + H2O + Phosphoenolpyruvate -> 2-Dehydro-3-deoxy-D-arabino-heptonate 7-phosphate + phosphate  (cytosol)
   Genes: unknown gene and TIA1EST31_RS07370 and unknown gene

2. 3-dehydroquinate synthase, EC 4.2.3.4
   2-Dehydro-3-deoxy-D-arabino-heptonate 7-phosphate -> 3-Dehydroquinate + phosphate  (cytosol)
   Genes: WP_002551167.1 or WP_002517435.1 or WP_002516868.1 or TIA1EST31_RS05290

3. 3-dehydroquinate dehydratase, irreversible, EC 4.2.1.10
   3-Dehydroquinate -> 3-Dehydroshikimate + H2O  (cytosol)
   Genes: TIA1EST31_RS03015 or WP_002516132.1

4. shikimate dehydrogenase, EC 1.1.1.25
   3-Dehydroshikimate + H+ + NADPH <-> NADP+ + Shikimate  (cytosol)
   Genes: TIA1EST31_RS05305 or WP_002516773.1

5. shikimate kinase, EC 2.7.1.71
   ATP + Shikimate -> ADP + H+ + Shikimate 5-phosphate  (cytosol)
   Genes: 1276649.3.1237_1.peg

6. 3-phosphoshikimate 1-carboxyvinyltransferase, EC 2.5.1.19
   Phosphoenolpyruvate + Shikimate 5-phosphate <-> 5-O-(1-Carboxyvinyl)-3-phosphoshikimate + phosphate  (cytosol)
   Genes: 1276649.3.1322_6.peg

7. chorismate synthase, EC 4.2.3.5
   5-O-(1-Carboxyvinyl)-3-phosphoshikimate -> chorismate + phosphate  (cytosol)
   Genes: 1276649.3.1236.peg

8. chorismate mutase, EC 5.4.99.5
   chorismate -> Prephenate  (cytosol)
   Genes: 1276649.3.1828_10.peg

9. L-arogenate:2-oxoglutarate aminotransferase, EC 2.6.1.57
   L-Arogenate + Oxaloacetate <-> L-aspartate + Prephenate  (cytosol)
   Genes: 1276649.3.1207_20.peg or 1276649.3.38_17.peg or 1276649.3.911_21.peg or 1276649.3.912_21.peg

10. Phenylalanine Transaminase, EC 2.6.1.1, 2.6.1.42, 2.6.1.5, 2.6.1.57, 2.6.1.58, 2.6.1.9
   2-Oxoglutarate + L-phenylalanine <-> L-glutamate + keto-phenylpyruvate  (cytosol)
   Genes: 1276649.3.1207_20.peg or 1276649.3.38_17.peg or 1276649.3.911_21.peg or 1276649.3.912_21.peg

11. L-Phenylalanine ammonia-lyase
   L-phenylalanine <-> trans-Cinnamate + Ammonium  (cytosol)
   Genes: WP_002518175.1 or TIA1EST31_RS00855